# Cardiolipin Biosynthesis CL(18:4(6Z,9Z,12Z,15Z)/16:0/16:1(9Z)/18:1(9Z)) (SMP0219079)

Organism: Homo sapiens
Category: Metabolite Pathway / Metabolic

## Description
Cardiolipin (CL) is an important component of the inner mitochondrial membrane where it constitutes about 20% of the total lipid composition. It is essential for the optimal function of numerous enzymes that are involved in mitochondrial energy metabolism (Wikipedia). Cardiolipin biosynthesis occurs mainly in the mitochondria, but there also exists an alternative synthesis route for CDP-diacylglycerol that takes place in the endoplasmic reticulum. This second route may supplement this pathway. All membrane-localized enzymes are coloured dark green in the image. First, dihydroxyacetone phosphate (or glycerone phosphate) from glycolysis is used by the cytosolic enzyme glycerol-3-phosphate dehydrogenase [NAD(+)] to synthesize sn-glycerol 3-phosphate. Second, the mitochondrial outer membrane enzyme glycerol-3-phosphate acyltransferase esterifies an acyl-group to the sn-1 position of sn-glycerol 3-phosphate to form 1-acyl-sn-glycerol 3-phosphate (lysophosphatidic acid or LPA). Third, the enzyme 1-acyl-sn-glycerol-3-phosphate acyltransferase converts LPA into phosphatidic acid (PA or 1,2-diacyl-sn-glycerol 3-phosphate) by esterifying an acyl-group to the sn-2 position of the glycerol backbone. PA is then transferred to the inner mitochondrial membrane to continue cardiolipin synthesis. Fourth, magnesium-dependent phosphatidate cytidylyltransferase catalyzes the conversion of PA into CDP-diacylglycerol. Fifth, CDP-diacylglycerol--glycerol-3-phosphate 3-phosphatidyltransferase synthesizes phosphatidylglycerophosphate (PGP). Sixth, phosphatidylglycerophosphatase and protein-tyrosine phosphatase dephosphorylates PGP to form phosphatidylglycerol (PG). Last, cardiolipin synthase catalyzes the synthesis of cardiolipin by transferring a phosphatidyl group from a second CDP-diacylglycerol to PG. It requires a divalent metal cation cofactor.

## Reactions among these elements
1. Dihydroxyacetone phosphate + NADH => Glycerol 3-phosphate + NAD; enzyme: Glycerol-3-phosphate dehydrogenase [NAD(+)], cytoplasmic (GPD1)
2. Stearidonoyl-CoA + Glycerol 3-phosphate => Coenzyme A + LysoPA(18:4(6Z,9Z,12Z,15Z)/0:0); enzyme: Glycerol-3-phosphate acyltransferase (GPAM)

## Proteins
Glycerol-3-phosphate dehydrogenase [NAD(+)], cytoplasmic (GPD1, P21695); 1-Acyl-sn-glycerol-3-phosphate acyltransferase epsilon (AGPAT5, Q9NUQ2); Phosphatidate cytidylyltransferase 2 (CDS2, O95674); CDP-diacylglycerol--glycerol-3-phosphate 3-phosphatidyltransferase, mitochondrial (PGS1, Q32NB8); Phosphatidylglycerophosphatase and protein-tyrosine phosphatase 1 (PTPMT1, Q8WUK0); Cardiolipin synthase (CRLS1, Q9UJA2); Glycerol-3-phosphate acyltransferase

## Genes in the diagram
GPAM

## Metabolites
CDP-DG(16:1(9Z)/18:1(9Z)); Coenzyme A; Cytidine monophosphate; Cytidine triphosphate; Dihydroxyacetone phosphate; Glycerol 3-phosphate; Hydrogen Ion; LysoPA(18:4(6Z,9Z,12Z,15Z)/0:0); NAD; NADH; PA(18:4(6Z,9Z,12Z,15Z)/16:0); PG(16:0/16:0); Phosphate; Pyrophosphate; Stearidonoyl-CoA; Water

## References
PMID 16678169, PMID 21173190, PMID 22409430, PMID 18238778, PMID 16460752, PMID 24549054, PMID 7772607, PMID 14702039, PMID 17974005